allOutput (diCenzo-GC/S_meliloti_pSymA_swapping): Sulfur metabolism
Organism: an organism or community that the file does not name
3 reactions and 3 genes.
The model file names no subsystems; reactions are grouped by the subsystem or pathway that their identifiers have in BiGG, VMH, KEGG or MetaCyc, so a group may be only a fragment of its pathway.

reaction | equation | compartment | EC | gene rule | PMID
hydrogen-sulfide:NADP+ oxidoreductase | 3 NADP + 3 H2O + H2S <=> 3 NADPH + 4 H+ + Sulfite | cytosol | 1.8.1.2, 1.8.2.2 | Annotated_BL225C.CDS.8243 and unknown gene | -
Sulfite:oxygen oxidoreductase | H2O + Sulfite + O2 <=> H+ + H2O2 + Sulfate | cytosol | 1.8.3.1 | Annotated_BL225C.CDS.9794 | -
adenosine 3',5'-bisphosphate,sulfite:oxidized-thioredoxin oxidoreductase | trdrd + 3-phosphoadenylylsulfate => Sulfite + trdox + Adenosine 3-5-bisphosphate | cytosol | 1.8.4.8 | Annotated_BL225C.CDS.7701 and Annotated_BL225C.CDS.7701 | -